Cell wall biosynthesis in Salmonella enterica subsp enterica serovar Agona str 20 H 06
Subsystem of AGORA2 Salmonella enterica subsp enterica serovar Agona str 20 H 06, a genome-scale metabolic model of Salmonella enterica subsp enterica serovar Agona str 20 H 06, version 2.01. It holds 38 reactions and 40 genes.

reaction | equation | compartment | EC | gene rule | PMID
CDPEAS: R07384 | CMP + 2 H+ + Plasmenylethanolamine <=> 1-Alkenyl-2-acylglycerol + CDP-ethanolamine(1-) | cytosol | - | SA20_RS11295 or WP_000964138.1 | -
ETHAAL: Ethanolamine ammonia-lyase | Ethanolamine => Acetaldehyde + Ammonium | cytosol | 4.3.1.7 | (WP_000769990.1 or SA20_RS19700) or (WP_000372344.1 or SA20_RS19705) or (WP_000423763.1 or SA20_RS12725) | -
ETHAP: Ethanolamine phosphorylase | Ethanolamine + phosphate => (2-Aminoethyl)phosphonate + Hydrogen peroxide | cytosol | 4.99.1.- | SA20_RS21680 or SA20_RS21865 | -
G1PACT: glucosamine-1-phosphate N-acetyltransferase | Acetyl-CoA + D-Glucosamine 1-phosphate => N-Acetyl-D-glucosamine 1-phosphate + CoA + H+ | cytosol | 2.3.1.157 | 1265614.3.4113_5_4.peg | -
GLNSP1: glutamine synthetase (uaaAgld) | ATP + Ammonium + Undecaprenyl-diphospho-N-acetylmuramoyl-(N-acetylglucosamine)-L-alanyl-D-glutamyl-L-lysyl-D-alanyl-D-alanine => ADP + H+ + phosphate + Undecaprenyl-diphospho-N-acetylmuramoyl-(N-acetylglucosamine)-L-alanyl-D-glutaminyl-L-lysyl-D-alanyl-D-alanine | cytosol | 6.3.1.2 | SA20_RS22435 | -
HDG3PACT: Hexadecanoyl(palmitoyl)-glycerol-3-phosphate O-acyltransferase | Glycerol 3-phosphate + fa6coa,Iso-C16:0 CoA Isohexadecanoyl-CoA <=> 1-hexadecanoyl-sn-glycerol 3-phosphate + CoA | cytosol | - | (WP_001272784.1 or SA20_RS18605) or (SA20_RS26390 and SA20_RS12925) | -
PGAMT: phosphoglucosamine mutase | D-Glucosamine 1-phosphate <=> D-Glucosamine 6-phosphate | cytosol | 5.4.2.10 | 1265614.3.1766_3.peg | -
SGAT: Stearoyl-glycerol-3-phosphate O-acyltransferase | Glycerol 3-phosphate + Stearoyl-CoA (n-C18:0CoA) => 1-octadecanoyl-sn-glycerol 3-phosphate + CoA | cytosol | - | (WP_001272784.1 or SA20_RS18605) or (SA20_RS26390 and SA20_RS12925) | -
TDG3PACT: Tetradecanoyl-CoA(myristoyl)-glycerol-3-phosphate O-acyltransferase | Glycerol 3-phosphate + Tetradecanoyl-CoA (n-C14:0CoA) <=> 1-tetradecanoyl-sn-glycerol 3-phosphate + CoA | cytosol | - | (WP_001272784.1 or SA20_RS18605) or (SA20_RS12925 and SA20_RS26390) | -
TDPAGTA: dTDP-4-amino-4,6-dideoxy-D-glucose transaminase | dTDP-4-dehydro-6-deoxy-alpha-D-glucose(2-) + L-glutamate => 2-Oxoglutarate + dTDP-4-amino-4,6-dideoxy-D-galactose | cytosol | 2.6.1.59 | SA20_RS25410 | -
TDPADGAT: dTDP-4-amino-4,6-dideoxy-D-glucose acetyltransferase | Acetyl-CoA + dTDP-4-amino-4,6-dideoxy-D-galactose => CoA + dTDP-4-acetamido-4,6-dideoxy-D-galactose + H+ | cytosol | 2.3.1.210 | SA20_RS25415 | -
TDPDRE: DTDP-4-Dehydrorhamnose 3, 5-Epimerase | dTDP-4-dehydro-6-deoxy-alpha-D-glucose(2-) => dTDP-4-dehydro-6-deoxy-L-mannose(2-) | cytosol | 5.1.3.13 | WP_001747576.1 or SA20_RS22210 | -
TECA5S140: myristoyl-lipoteichoic acid synthesis (n=24), linked, N-acetylglucosamine substituted | Myristoyllipoteichoic acid (n=24), linked, unsubstituted + 24 UDP-N-acetyl-alpha-D-glucosamine(2-) <=> 24 H+ + Myristoyllipoteichoic acid (n=24), linked, N-acetyl-D-glucosamine + 24 UDP | cytosol | 2.7.8.- | SA20_RS25445 | -
TECA5S160: palmitoyl-lipoteichoic acid synthesis (n=24), linked, N-acetylglucosamine substituted | Palmitoyllipoteichoic acid (n=24), linked, unsubstituted + 24 UDP-N-acetyl-alpha-D-glucosamine(2-) <=> 24 H+ + Palmitoyllipoteichoic acid (n=24), linked, N-acetyl-D-glucosamine + 24 UDP | cytosol | 2.7.8.- | SA20_RS25445 | -
TECA5S180: stearoyl-lipoteichoic acid synthesis (n=24), linked, N-acetylglucosamine substituted | Stearoyllipoteichoic acid (n=24), linked, unsubstituted + 24 UDP-N-acetyl-alpha-D-glucosamine(2-) <=> 24 H+ + Stearoyllipoteichoic acid (n=24), linked, N-acetyl-D-glucosamine + 24 UDP | cytosol | 2.7.8.- | SA20_RS25445 | -
TECA5SAI15: anteisopentadecanoyl-lipoteichoic acid synthesis (n=24), linked, N-acetylglucosamine substituted | Anteisopentadecanoyllipoteichoic acid (n=24), linked, unsubstituted + 24 UDP-N-acetyl-alpha-D-glucosamine(2-) <=> Anteisopentadecanoyllipoteichoic acid (n=24), linked, N-acetyl-D-glucosamine + 24 H+ + 24 UDP | cytosol | 2.7.8.- | SA20_RS25445 | -
TECA5SAI17: anteisoheptadecanoyl-lipoteichoic acid synthesis (n=24), linked, N-acetylglucosamine substituted | Anteisoheptadecanoyllipoteichoic acid (n=24), linked, unsubstituted + 24 UDP-N-acetyl-alpha-D-glucosamine(2-) <=> Anteisoheptadecanoyllipoteichoic acid (n=24), linked, N-acetyl-D-glucosamine + 24 H+ + 24 UDP | cytosol | 2.7.8.- | SA20_RS25445 | -
TECA5SI14: isotetradecanoyl-lipoteichoic acid synthesis (n=24), linked, N-acetylglucosamine substituted | Isotetradecanoyllipoteichoic acid (n=24), linked, unsubstituted + 24 UDP-N-acetyl-alpha-D-glucosamine(2-) <=> 24 H+ + Isotetradecanoyllipoteichoic acid (n=24), linked, N-acetyl-D-glucosamine + 24 UDP | cytosol | 2.7.8.- | SA20_RS25445 | -
TECA5SI15: isopentadecanoyl-lipoteichoic acid synthesis (n=24), linked, N-acetylglucosamine substituted | Isopentadecanoyllipoteichoic acid (n=24), linked, unsubstituted + 24 UDP-N-acetyl-alpha-D-glucosamine(2-) <=> 24 H+ + Isopentadecanoyllipoteichoic acid (n=24), linked, N-acetyl-D-glucosamine + 24 UDP | cytosol | 2.7.8.- | SA20_RS25445 | -
TECA5SI16: isohexadecanoyl-lipoteichoic acid synthesis (n=24), linked, N-acetylglucosamine substituted | Isohexadecanoyllipoteichoic acid (n=24), linked, unsubstituted + 24 UDP-N-acetyl-alpha-D-glucosamine(2-) <=> 24 H+ + Isohexadecanoyllipoteichoic acid (n=24), linked, N-acetyl-D-glucosamine + 24 UDP | cytosol | 2.7.8.- | SA20_RS25445 | -
TECA5SI17: isoheptadecanoyl-lipoteichoic acid synthesis (n=24), linked, N-acetylglucosamine substituted | Isoheptadecanoyllipoteichoic acid (n=24), linked, unsubstituted + 24 UDP-N-acetyl-alpha-D-glucosamine(2-) <=> 24 H+ + Isoheptadecanoyllipoteichoic acid (n=24), linked, N-acetyl-D-glucosamine + 24 UDP | cytosol | 2.7.8.- | SA20_RS25445 | -
UAPGR: UDP-N-acetylenolpyruvoylglucosamine reductase | H+ + NADPH + UDP-N-acetyl-3-O-(1-carboxyvinyl)-D-glucosamine => NADP+ + UDP-N-acetylmuramate | cytosol | 1.1.1.158 | WP_000149799.1 or SA20_RS21695 | -
UAMAS: UDP-N-acetylmuramoyl-L-alanine synthetase | L-alanine + ATP + UDP-N-acetylmuramate => ADP + H+ + phosphate + UDP-N-acetylmuramoyl-L-alanine | cytosol | 6.3.2.8 | SA20_RS11315 or (WP_000167226.1 or WP_000919206.1) | -
UAMAGS: UDP-N-acetylmuramoyl-L-alanyl-D-glutamate synthetase | ATP + D-Glutamate + UDP-N-acetylmuramoyl-L-alanine => ADP + H+ + phosphate + UDP-N-acetylmuramoyl-L-alanyl-D-glutamate | cytosol | 6.3.2.9 | SA20_RS11300 | -
AMAGLL: UDP-N-acetylmuramoyl-L-alanyl-D-glutamate:L-lysine ligase | ATP + L-lysine + UDP-N-acetylmuramoyl-L-alanyl-D-glutamate <=> ADP + H+ + phosphate + UDP-N-acetylmuramoyl-L-alanyl-alpha-D-glutamyl-L-lysine | cytosol | - | WP_006493293.1 or SA20_RS10285 | -
UAAGDS: UDP-N-acetylmuramoyl-L-alanyl-D-glutamyl-meso-2,6-diaminopimelate synthetase | meso-2,6-Diaminoheptanedioate + ATP + UDP-N-acetylmuramoyl-L-alanyl-D-glutamate => ADP + H+ + phosphate + UDP-N-acetylmuramoyl-L-alanyl-D-gamma-glutamyl-meso-2,6-diaminopimelate | cytosol | 6.3.2.13 | SA20_RS11285 | -
UGMDDS: UDP-N-acetylmuramoyl-L-alanyl-D-glutamyl-meso-2,6-diaminopimeloyl-D-alanyl-D-alanine synthetase | D-Alanyl-D-alanine + ATP + UDP-N-acetylmuramoyl-L-alanyl-D-gamma-glutamyl-meso-2,6-diaminopimelate => ADP + H+ + phosphate + UDP-N-acetylmuramoyl-L-alanyl-D-glutamyl-meso-2,6-diaminopimeloyl-D-alanyl-D-alanine | cytosol | 6.3.2.15 | - | -
PAPPT3: phospho-N-acetylmuramoyl-pentapeptide-transferase (meso-2,6-diaminopimelate) | Undecaprenyl phosphate + UDP-N-acetylmuramoyl-L-alanyl-D-glutamyl-meso-2,6-diaminopimeloyl-D-alanyl-D-alanine => Undecaprenyl-diphospho-N-acetylmuramoyl-L-alanyl-D-glutamyl-meso-2,6-diaminopimeloyl-D-alanyl-D-alanine + UMP | cytosol | 2.7.8.13 | SA20_RS11295 or WP_000964138.1 | -
UAGPT3: UDP-N-acetylglucosamine-N-acetylmuramyl-(pentapeptide)pyrophosphoryl-undecaprenol N-acetylglucosamine transferase | UDP-N-acetyl-alpha-D-glucosamine(2-) + Undecaprenyl-diphospho-N-acetylmuramoyl-L-alanyl-D-glutamyl-meso-2,6-diaminopimeloyl-D-alanyl-D-alanine => H+ + Undecaprenyl-diphospho-N-acetylmuramoyl-(N-acetylglucosamine)-L-ala-D-glu-meso-2,6-diaminopimeloyl-D-ala-D-ala + UDP | cytosol | 2.4.1.227 | WP_000016613.1 or SA20_RS11310 | -
GLNSP3: glutamine synthetase (uaagmda) | ATP + Ammonium + Undecaprenyl-diphospho-N-acetylmuramoyl-(N-acetylglucosamine)-L-ala-D-glu-meso-2,6-diaminopimeloyl-D-ala-D-ala => ADP + H+ + phosphate + Undecaprenyl-diphospho-N-acetylmuramoyl-(N-acetylglucosamine)-L-alanyl-D-glutaminyl-meso-2,6-diaminopimeloyl-D-alanyl-D-alanine | cytosol | 6.3.1.2 | SA20_RS22435 | -
PEPGLY: Peptidoglycan subunit synthesis | Peptidoglycan polymer (n-1 subunits) + H+ + Undecaprenyl-diphospho-N-acetylmuramoyl-(N-acetylglucosamine)-L-ala-D-glu-meso-2,6-diaminopimeloyl-D-ala-D-ala => Peptidoglycan polymer (n subunits) + CO2 + Undecaprenyl diphosphate | cytosol | - | SA20_RS28855 or SA20_RS25940 | -
UDCPDP: undecaprenyl-diphosphatase | H2O + Undecaprenyl diphosphate => H+ + phosphate + Undecaprenyl phosphate | cytosol | 3.6.1.27 | SA20_RS26380 or WP_001281933.1 or WP_001747665.1 | -
ACGAMT: UDP-N-acetylglucosamine:undecaprenylphosphate N-acetylglucosamine -1-phosphate transferase | UDP-N-acetyl-alpha-D-glucosamine(2-) + Undecaprenyl phosphate => UMP + Undecaprenyl diphospho N-acetyl-glucosamine | cytosol | 2.7.8.33 | SA20_RS25445 | -
PAPPT2: phospho-N-acetylmuramoyl-pentapeptide-transferase (gamma-glutamate) | UDP-N-acetylmuramoyl-L-alanyl-gamma-D-glutamyl-L-lysyl-D-alanyl-D-alanine + Undecaprenyl phosphate => Undecaprenyl-diphospho-N-acetylmuramoyl-L-alanyl-gamma-D-glutamyl-L-lysyl-D-alanyl-D-alanine + UMP | cytosol | 2.7.8.13 | WP_000964138.1 or SA20_RS11295 | -
UAGPT2: UDP-N-acetylglucosamine-N-acetylmuramyl-(pentapeptide)pyrophosphoryl-undecaprenol N-acetylglucosamine transferase | Undecaprenyl-diphospho-N-acetylmuramoyl-L-alanyl-gamma-D-glutamyl-L-lysyl-D-alanyl-D-alanine + UDP-N-acetyl-alpha-D-glucosamine(2-) => H+ + Undecaprenyl-diphospho-N-acetylmuramoyl-(N-acetylglucosamine)-L-alanyl-gamma-D-glutamyl-L-lysyl-D-alanyl-D-alanine + UDP | cytosol | 2.4.1.227 | WP_000016613.1 or SA20_RS11310 | -
GLNSP2: glutamine synthetase (uaaGgla) | ATP + Ammonium + Undecaprenyl-diphospho-N-acetylmuramoyl-(N-acetylglucosamine)-L-alanyl-gamma-D-glutamyl-L-lysyl-D-alanyl-D-alanine => ADP + H+ + phosphate + Undecaprenyl-diphospho-N-acetylmuramoyl-(N-acetylglucosamine)-L-alanyl-D-isoglutaminyl-L-lysyl-D-alanyl-D-alanine | cytosol | 6.3.1.2 | SA20_RS22435 | -
UDCPDPS: Undecaprenyl diphosphate synthase | Farnesyl diphosphate + 8 Isopentenyl diphosphate => 8 Diphosphate + Undecaprenyl diphosphate | cytosol | 2.5.1.31 | SA20_RS28110 | -
URFGTT | 2-Octaprenyl-6-methoxy-1,4-benzoquinone + S-Adenosyl-L-methionine => 2-Octaprenyl-3-methyl-6-methoxy-1,4-benzoquinone + S-Adenosyl-L-homocysteine + H+ | cytosol | 2.1.1.- | 1265614.3.3999_13.peg | -